Glycine, serine and threonine metabolism in Homo sapiens
Subsystem of blankName (saracardoso/Metabolic_Models), a genome-scale metabolic model of Homo sapiens. It holds 63 reactions and 50 genes.

reaction | equation | compartment | EC | gene rule | PMID
MAR00457 | ATP + glycerate => 3-phospho-D-glycerate + ADP + H+ | cytosol | 2.7.1.31 | GLYCTK | 16753811, 216417, 2537226, 6252205
MAR03839 | 3-phospho-D-glycerate + NAD+ <=> 3-phosphonooxypyruvate + H+ + NADH | cytosol | 1.1.1.95 | PHGDH or UBAC2 | 14645240
MAR03841 | 3-phosphonooxypyruvate + glutamate <=> 3-phosphoserine + AKG | cytosol | 2.6.1.52 | PSAT1 | 12633500, 6089514
MAR03843 | 3-phosphoserine + H2O => Pi + serine | cytosol | 3.1.3.3 | VPS29 or PSPH | 4307821 Closed in the default model.
MAR03845 | serine + THF => 5,10-methylene-THF + glycine + H2O | cytosol | 2.1.2.1 | SHMT1 | 10762066, 6821365, 8505317 Closed in the default model.
MAR03901 | glycine + SAM => H+ + SAH + sarcosine | cytosol | 2.1.1.20 | GNMT | 9597750
MAR04700 | formaldehyde + H+ + NADPH + sarcosine <=> dimethylglycine + H2O + NADP+ | cytosol | 1.5.8.4 | PDPR or DMGDH | -
MAR04582 | arginine + glycine => guanidinoacetate + ornithine | cytosol | 2.1.4.1 | GATM | 15465786, 9148748 Closed in the default model.
MAR11555: Formation of Hexanoyl-Glycine | glycine + hexanoyl-CoA => CoA + H+ + Hexanoyl-Glycine | cytosol | 2.3.1.13 | GLYAT | 500826, 8283379, 22133302, 8725270 Closed in the default model.
MAR11562: Formation of Suberyl-Glycine | glycine + Suberyl Coenzyme A => CoA + H+ + Suberyl-Glycine | cytosol | 2.3.1.13 | GLYAT | 2775902, 947635 Closed in the default model.
MAR03883 | serine => H+ + NH3 + pyruvate | cytosol | 4.3.1.17, 4.3.1.19 | SDS or SDSL or SRR | 4433562 Closed in the default model.
MAR04198 | pyruvate + serine => alanine + hydroxypyruvate | cytosol | 2.6.1.51 | AGXT | 10347152, 6469715
MAR04200 | serine => dehydroalanine + H2O | cytosol | 4.3.1.17, 4.3.1.19 | SDS or SDSL or SRR | 4433562
MAR03974 | dehydroalanine + H2O => H+ + NH3 + pyruvate | cytosol | 4.3.1.17, 4.3.1.19 | SDS or SDSL or SRR | 15618015, 4156834 Closed in the default model.
MAR00460 | ATP + glycerate => 3-phospho-D-glycerate + ADP + H+ | mitochondria | 2.7.1.31 | GLYCTK | 16753811, 216417, 2537226, 6252205
MAR03750 | CoA + H+ + isobutyrylglycine => glycine + isobutyryl-CoA | mitochondria | 2.3.1.13 | GLYAT or GLYATL2 or GLYATL1 | 3707752 Closed in the default model.
MAR03771 | CoA + H+ + isovalerylglycine <=> glycine + isovaleryl-CoA | mitochondria | 2.3.1.13 | GLYAT or GLYATL2 or GLYATL1 | 3707752
MAR03782 | 2-methylbutyryl-CoA + glycine => 2-methylbutyrylglycine + CoA + H+ | mitochondria | 2.3.1.13 | GLYAT or GLYATL2 or GLYATL1 | 3707752 Closed in the default model.
MAR04742 | glycine + H+ + succinyl-CoA => 5-aminolevulinate + CO2 + CoA | mitochondria | 2.3.1.37 | ALAS1 or ALAS2 or CPNE7 | 7592562 Closed in the default model.
MAR04792 | 5,10-methylene-THF + glycine + H2O <=> serine + THF | mitochondria | 2.1.2.1 | SHMT2 | 10762066, 6821365, 8505317
MAR08434 | S-aminomethyldihydrolipoamide + THF => 5,10-methylene-THF + dihydrolipoamide + H+ + NH3 | mitochondria | 1.8.1.4, 2.1.2.10 | DLD and GCSH and AMT and GLDC | -
MAR06409 | H+ + lipoamide + NADH <=> dihydrolipoamide + NAD+ | mitochondria | 1.8.1.4, 2.1.2.10 | DLD and GCSH and AMT and GLDC | 2643922
MAR08436 | S-aminomethyldihydrolipoylprotein + THF => 5,10-methylene-THF + dihydrolipoylprotein + H+ + NH3 | mitochondria | 1.8.1.4, 2.1.2.10 | DLD and GCSH and AMT and GLDC | -
MAR08437 | H+ + lipoylprotein + NADH <=> dihydrolipoylprotein + NAD+ | mitochondria | 1.8.1.4, 2.1.2.10 | DLD and GCSH and AMT and GLDC | -
MAR08433 | glycine + H+ + lipoamide => CO2 + S-aminomethyldihydrolipoamide | mitochondria | 1.8.1.4, 2.1.2.10 | DLD and GCSH and AMT and GLDC | -
MAR08435 | glycine + H+ + lipoylprotein => CO2 + S-aminomethyldihydrolipoylprotein | mitochondria | 1.4.4.2 | DLD and GCSH and AMT and GLDC | -
MAR10357: Acetylation of Glycine | acetyl-CoA + glycine => CoA + H+ + Acetyl-Glycine | mitochondria | - | - | 24816252
MAR11502: Formation of Propionyl-Glycine | glycine + propanoyl-CoA => CoA + H+ + Propionyl-Glycine | mitochondria | 2.3.1.13 | GLYAT | - Closed in the default model.
MAR11509: Formation of Tiglylglycine | glycine + tiglyl-CoA => CoA + H+ + Tiglyl Glycine | mitochondria | 2.3.1.13 | GLYAT | - Closed in the default model.
MAR03770 | 3-methylcrotonyl-CoA + FADH2 <=> FAD + isovaleryl-CoA | mitochondria | 1.3.8.5 | ACADSB | -
MAR03752 | FADH2 + methacrylyl-CoA <=> FAD + isobutyryl-CoA | mitochondria | 1.3.8.5 | ACADSB | -
MAR03772 | 3-methylcrotonoylglycine + CoA + H+ => 3-methylcrotonyl-CoA + glycine | mitochondria | 2.3.1.13 | GLYAT or GLYATL2 or GLYATL1 | 657530, 11406611 Closed in the default model.
MAR03784 | 2-methylbutyryl-CoA + FAD <=> FADH2 + tiglyl-CoA | mitochondria | 1.3.8.5 | ACADSB | -
MAR03847 | CoA + L-2-amino-3-oxobutanoic acid => acetyl-CoA + glycine | mitochondria | 2.3.1.29 | GCAT | - Closed in the default model.
MAR10403: Acetylation of Threonine | acetyl-CoA + threonine => CoA + H+ + Acetyl-Threonine | mitochondria | - | - | 24816252 Closed in the default model.
MAR10444: Acetylation of Homoserine | acetyl-CoA + homoserine => CoA + H+ + Acetylhomoserine | mitochondria | - | - | 24816252 Closed in the default model.
MAR03849 | H2O + O2 + sarcosine => formaldehyde + glycine + H2O2 | peroxisome | 1.5.3.1, 1.5.99.1 | SARDH or PIPOX | - Closed in the default model.
MAR04789 | glycine + H2O + O2 => glyoxalate + H+ + H2O2 + NH3 | peroxisome | 1.4.3.3 | DAO | - Closed in the default model.
MAR04791 | alanine + glyoxalate => glycine + pyruvate | peroxisome | 2.6.1.44 | AGXT | - Closed in the default model.
MAR04467 | pyruvate + serine => alanine + hydroxypyruvate | peroxisome | 2.6.1.51 | AGXT | - Closed in the default model.
MAR03852 | aminoacetone + H2O + O2 => H+ + H2O2 + methylglyoxal + NH3 | cytosol | 1.4.3.21 | AOC3 | -
MAR03856 | H+ + methylglyoxal + NADH => D-lactaldehyde + NAD+ | cytosol | 1.1.1.79, 1.1.1.81 | GRHPR | -
MAR03860 | H+ + L-2-amino-3-oxobutanoic acid => aminoacetone + CO2 | mitochondria | - | - | - Closed in the default model.
MAR03939 | 2-amino-3-oxoadipate + CoA => glycine + succinyl-CoA | mitochondria | 2.3.1.37 | ALAS1 or ALAS2 or CPNE7 | 7592562 Closed in the default model.
MAR04199 | H2O + N-acetyl-L-alanine => acetate + alanine | cytosol | 3.5.1.14 | ABHD14A-ACY1 or ACY1 | 9518469 Closed in the default model.
MAR04584 | ATP + creatine <=> ADP + creatine-phosphate + H+ | cytosol | 2.7.3.2 | CKM or CKMT2 or CKB or CKMT1A or CKMT1B | -
MAR04696 | choline + NAD+ => betaine_aldehyde + H+ + NADH | cytosol | 1.1.99.1 | CHDH | -
MAR04697 | betaine_aldehyde + H2O + NAD+ => betaine + 2 H+ + NADH | cytosol | 1.2.1.8 | ALDH7A1 | 10505788, 7646513 Closed in the default model.
MAR04699 | betaine + homocysteine => dimethylglycine + methionine | cytosol | 2.1.1.5 | BHMT2 or BHMT | - Closed in the default model.
MAR04698 | betaine_aldehyde + H2O + NADP+ => betaine + 2 H+ + NADPH | cytosol | 1.2.1.8 | ALDH7A1 | 10505788, 7646513
MAR04788 | alanine + glyoxalate => glycine + pyruvate | mitochondria | 2.6.1.44 | AGXT2 or AGXT | - Closed in the default model.
MAR08439 | dimethylglycine + FAD + H2O => FADH2 + formaldehyde + sarcosine | mitochondria | 1.5.8.4 | DMGDH | - Closed in the default model.
MAR08441 | choline + FAD => betaine_aldehyde + FADH2 | mitochondria | 1.1.99.1 | CHDH | - Closed in the default model.
MAR08440 | betaine_aldehyde + H2O + NAD+ => betaine + 2 H+ + NADH | mitochondria | 1.2.1.8 | ALDH7A1 | - Closed in the default model.
MAR09718 | ATP + homoserine => ADP + H+ + O-phospho-L-homoserine | cytosol | 2.7.1.39 | - | -
MAR09486 | H2O + O-phospho-L-homoserine => Pi + threonine | cytosol | 4.2.3.1 | THNSL1 | -
MAR04284 | threonine => acetaldehyde + glycine | cytosol | - | - | - Closed in the default model.
MAR04348 | threonine => 2-oxobutyrate + H+ + NH3 | cytosol | 4.3.1.19 | SDS or SDSL | - Closed in the default model.
MAR08442 | 2-oxobutyrate + CoA + NAD+ => CO2 + NADH + propanoyl-CoA | cytosol | 1.2.7.2 | - | - Closed in the default model.
MAR05392 | 6 ATP + 6 glutamate + THF => 6 ADP + 6 H+ + 6 Pi + THF-hexaglutamate | cytosol | 6.3.2.17 | FPGS | 16859665, 2645826, 2695555, 7027025, 7142207
MAR05393 | 6 H2O + THF-hexaglutamate => 6 glutamate + THF | cytosol | 3.4.19.9 | GGH | 12909365, 16859665
MAR07702 | glyoxalate + H+ + NADPH <=> glycolate + NADP+ | cytosol | 1.1.1.79, 1.1.1.81 | GRHPR | -
MAR07703 | glycolate + O2 => glyoxalate + H2O2 | cytosol | 1.1.3.15 | HAO1 or HAO2 | - Closed in the default model.

Genes: GLYCTK, GLYAT, GLYATL2, GLYATL1, ACADSB, PHGDH, UBAC2, PSAT1, VPS29, PSPH, SHMT1, GCAT, SARDH, PIPOX, AOC3, GRHPR, SDS, SDSL, SRR, GNMT, ALAS1, ALAS2, CPNE7, AGXT, ABHD14A-ACY1, ACY1, GATM, CKM, CKMT2, CKB, CKMT1A, CKMT1B, CHDH, ALDH7A1, BHMT2, BHMT, PDPR, DMGDH, AGXT2, DAO, SHMT2, FPGS, GGH, DLD, GCSH, AMT, GLDC, HAO1, HAO2, THNSL1